2702.169 (emmamglass/Gardnerella_Pangenome): Vitamin B6 metabolism
Organism: Gardnerella vaginalis
4 reactions and 4 genes.
The model file names no subsystems; reactions are grouped by the subsystem or pathway that their identifiers have in BiGG, VMH, KEGG or MetaCyc, so a group may be only a fragment of its pathway.
The model names genes by KEGG entries, such as gvg:HMPREF0421_20336. These are probably homologs, not this organism's own genes.

reaction | equation | compartment | EC | gene rule | PMID
rxn38275_c: PYRIDOXINE-4-DEHYDROGENASE-RXN | Pyridoxol + NADP <=> Pyridoxal + NADPH + H+ | cytosol | 1.1.1.65 | gvg:HMPREF0421_20336 | -
rxn00124_c: ATP:pyridoxal 5'-phosphotransferase | ATP + Pyridoxal <=> ADP + Pyridoxal phosphate + H+ | cytosol | 2.7.1.35 | - | -
rxn15678_c: R07456 | Pyridoxal phosphate + L-Glutamate => L-Glutamine + Glyceraldehyde3-phosphate + D-Ribulose5-phosphate | cytosol | - | gvg:HMPREF0421_20919 or gvg:HMPREF0421_20920 | -
rxn03446_c: O-Phospho-4-hydroxy-L-threonine phospho-lyase (adding water) | 4-(Phosphonooxy)-threonine + H2O => 4-Hydroxy-L-threonine + Phosphate | cytosol | 4.2.3.1 | gvh:HMPREF9231_0704 | -